One subsystem of v4.1.2 (Halion1/dFBA-Y.lipo), a genome-scale metabolic model of Yarrowia lipolytica: 15 reactions and 6 genes.

- 4-diphospho-1D-myo-inositol pentakisphosphate + ATP + 2 H+ → 4,5-bis(diphospho)-1D-myo-inositol tetrakisphosphate + ADP + H2O in the cytoplasm. 4PP-IP5 pyrophosphorylation to 4,5-PP2-IP4 (EC 2.7.4.21), encoded by YALI0F14025g. PMID 17412958. Reaction included due to orthology with S. cerevisiae gene, added by getModelFromHomology
- ATP + H+ + myo-inositol hexakisphosphate → 5-diphospho-1D-myo-inositol pentakisphosphate + ADP in the cytoplasm. 5-diphosphoinositol-1,2,3,4,6-pentakisphosphate synthase (EC 2.7.4.21), encoded by YALI0F14025g. PMID 11956213. Reaction included due to orthology with S. cerevisiae gene, added by getModelFromHomology
- 6-diphospho-1D-myo-inositol pentakisphosphate + ATP + 2 H+ → 5,6-bis(diphospho)-1D-myo-inositol tetrakisphosphate + ADP + H2O in the cytoplasm. 6PP-IP5 pyrophosphorylation to 5,6-PP2-IP4 (EC 2.7.4.21), encoded by YALI0F14025g. PMID 17412958. Reaction included due to orthology with S. cerevisiae gene, added by getModelFromHomology
- ATP + 5 H+ + myo-inositol 1,3,4,5,6-pentakisphosphate + 2 phosphate → 5,6-bis(diphospho)-1D-myo-inositol tetrakisphosphate + ADP + 2 H2O in the cytoplasm. diphosphoinositol-1,3,4,6-tetrakisphosphate synthase (EC 2.7.4.21), encoded by YALI0F14025g. PMID 11956213. Reaction included due to orthology with S. cerevisiae gene, added by getModelFromHomology
- 1D-myo-inositol 1,4,5-trisphosphate + ATP + H+ → 1D-myo-inositol 1,4,5,6-tetrakisphosphate + ADP in the nucleus. inositol-1,4,5-triphosphate 6-kinase, nucleus (EC 2.7.1.151), encoded by YALI0B11286g. PMID 11956213. Reaction included due to orthology with S. cerevisiae gene, added by getModelFromHomology
- 1D-myo-inositol 1,4,5,6-tetrakisphosphate + ATP + H+ → ADP + myo-inositol 1,3,4,5,6-pentakisphosphate in the nucleus. inositol-1,4,5,6- tetrakisphosphate 3-kinase, nucleus (EC 2.7.1.151), encoded by YALI0B11286g. PMID 11956213. Reaction included due to orthology with S. cerevisiae gene, added by getModelFromHomology
- 1D-myo-inositol 1,4,5-trisphosphate + ATP + H+ → 1D-myo-inositol 1,3,4,5-tetrakisphosphate + ADP in the nucleus. inositol-1,4,5-trisphosphate 3-kinase, nucleus (EC 2.7.1.151), encoded by YALI0B11286g. PMID 11956213. Reaction included due to orthology with S. cerevisiae gene, added by getModelFromHomology
- 1D-myo-inositol 1,3,4,5-tetrakisphosphate + ATP + H+ → ADP + myo-inositol 1,3,4,5,6-pentakisphosphate in the nucleus. inositol-1,3,4,5-triphosphate 6-kinase, nucleus (EC 2.7.1.151), encoded by YALI0B11286g. PMID 11956213. Reaction included due to orthology with S. cerevisiae gene, added by getModelFromHomology
- L-serine + palmitoyl-CoA → 3-ketosphinganine + CO2 + CoA in the endoplasmic reticulum. serine palmitotransferase (EC 2.3.1.50), encoded by YALI0F15345g and YALI0C03179g. PMID 10713067, 18296751, 2066332, 8058731. Reaction included due to orthology and bidirectional BLAST with S. cerevisiae gene, added by getModelFromHomology, manual curated grRules
- H+ [vacuole] + L-asparagine [vacuole] → H+ [cytoplasm] + L-asparagine [cytoplasm]. L-aspartate transport, encoded by YALI0E10637g. PMID 11274162. Reaction included due to orthology and bidirectional BLAST with S. cerevisiae gene, added by getModelFromHomology
- H+ [vacuole] + L-glutamine [vacuole] → H+ [cytoplasm] + L-glutamine [cytoplasm]. L-glutamine transport, encoded by YALI0E10637g. PMID 11274162. Reaction included due to orthology and bidirectional BLAST with S. cerevisiae gene, added by getModelFromHomology
- H+ [vacuole] + L-isoleucine [vacuole] → H+ [cytoplasm] + L-isoleucine [cytoplasm]. L-isoleucine transport, encoded by YALI0E10637g. PMID 11274162. Reaction included due to orthology and bidirectional BLAST with S. cerevisiae gene, added by getModelFromHomology
- H+ [vacuole] + L-leucine [vacuole] → H+ [cytoplasm] + L-leucine [cytoplasm]. L-leucine transport, vacuoluar, encoded by YALI0E10637g. PMID 11274162. Reaction included due to orthology and bidirectional BLAST with S. cerevisiae gene, added by getModelFromHomology
- H+ [vacuole] + L-tyrosine [vacuole] → H+ [cytoplasm] + L-tyrosine [cytoplasm]. L-tyrosine transport, encoded by YALI0E10637g. PMID 11274162. Reaction included due to orthology and bidirectional BLAST with S. cerevisiae gene, added by getModelFromHomology
- H2O + 1-phosphatidyl-1D-myo-inositol 3-phosphate → phosphate + 1-phosphatidyl-1D-myo-inositol in the cytoplasm. PI 3-P phosphatase (EC 3.1.3.-, 3.1.3.36, 3.1.3.64), encoded by YALI0D06413g. PMID 22345606. Reaction included due to bidirectional BLAST with S. cerevisiae gene, collapsed lipid metabolism

Subsystem: Autophagy - yeast